Exchange/demand reaction in Staphylococcus aureus M1193
Subsystem of AGORA2 Staphylococcus aureus M1193, a genome-scale metabolic model of Staphylococcus aureus M1193, version 2.01. It holds 183 reactions and 112 genes.

1. Demand for ATP, Cytosolic (DM_atp_c_)
   ATP + H2O -> ADP + H+ + phosphate  (cytosol)

2. DNA replication (dreplication)
   -> DNA replication  (cytosol)
   Genes: I893_RS04345 and (I893_RS12230 or I893_RS09950 or I893_RS05180) and I893_RS10365 and unknown gene and I893_RS14680 and I893_RS15685 and I893_RS15805 and I893_RS15355 and I893_RS08235 and I893_RS08215 and I893_RS15250 and I893_RS08230 and I893_RS13965 and I893_RS04350 and I893_RS16360 and I893_RS14675 and I893_RS15360 and I893_RS16270 and I893_RS08210 and I893_RS14155 and unknown gene and I893_RS10410 and I893_RS14070

3. Protein biosynthesis (pbiosynthesis)
   -> Protein biosynthesis  (cytosol)
   Genes: I893_RS16265 and I893_RS10785 and I893_RS16245 and I893_RS10695 and I893_RS04325 and I893_RS05850 and I893_RS14105 and I893_RS08250 and unknown gene and I893_RS13585 and I893_RS09945 and I893_RS16175 and I893_RS08280 and I893_RS15160 and I893_RS16105 and I893_RS05890 and I893_RS14090 and I893_RS05880 and (I893_RS14585 or I893_RS17945 or I893_RS15630) and I893_RS05935 and I893_RS05900 and I893_RS05775 and I893_RS12895 and I893_RS10535 and I893_RS13590 and I893_RS04330 and I893_RS13870 and I893_RS14185 and I893_RS16440 and I893_RS16250 and I893_RS13535 and I893_RS16635 and I893_RS14270 and I893_RS08205 and I893_RS16025 and unknown gene and I893_RS05860 and I893_RS10745 and I893_RS15750 and I893_RS04320 and I893_RS10440 and I893_RS05920 and I893_RS05815 and I893_RS10755 and (I893_RS0103400 or I893_RS10575) and I893_RS16490 and unknown gene and I893_RS16095 and I893_RS05810 and I893_RS05800 and I893_RS09955 and I893_RS05930 and (I893_RS05870 or I893_RS14590) and I893_RS05905 and I893_RS11085 and I893_RS05910 and I893_RS10780 and I893_RS14020 and I893_RS05925 and I893_RS16020 and I893_RS05895 and I893_RS05865 and I893_RS05845 and I893_RS15965 and I893_RS05295 and I893_RS13980 and I893_RS10705 and I893_RS05915 and I893_RS05885 and I893_RS05940 and I893_RS10750 and I893_RS15800 and I893_RS05770 and I893_RS05820 and I893_RS05840 and I893_RS05875 and I893_RS05855

4. RNA transcription (rtranscription)
   -> RNA transcription  (cytosol)
   Genes: unknown gene and I893_RS08200 and I893_RS15175 and I893_RS05805 and I893_RS08310 and I893_RS14100 and unknown gene and I893_RS15680 and I893_RS10765 and I893_RS14065 and I893_RS14235 and I893_RS10770 and I893_RS08305

Boundary reactions, cytosol, leaves the system: 4-Hydroxy-benzyl alcohol; 5-deoxyribose; 5-Methylthio-D-ribose; S-Adenosyl-4-methylthio-2-oxobutanoate; Hydroquinone; Sodium; Biotin; 5-Deoxyadenosine; teichuronic acid (GlcA + GalNac, 45 repeating unit).

Boundary reactions, cytosol, both ways: 4,5-dihydroxy-2,3-pentanedione; Produced biomass; Peptidoglycan polymer (n-1 subunits); Sulfur.

Boundary reactions, extracellular space, both ways: 2-Oxobutanoate; 5-Aminosalicylic Acid (Mesalamine); 7-Aminoclonazepam; Acetate; N-Acetyl-5-Aminosalicylic Acid; Acetaldehyde; N-acetyl-D-glucosamine; N-Acetylisoniazid; N-acetylneuraminate; (R)-Acetoin; Adenine; Adenosine; Adenosylcobalamin; 2-Oxoglutarate; D-alanine; L-alanine; L-alanyl-L-aspartate; L-alanyl-L-glutamine; L-alanyl-L-glutamate; L-alanylglycine; L-alanyl-L-histidine; L-alanyl-L-leucine; L-alanyl-L-threonine; 7-Amino Nitrozepam; L-arabinose; Arbutin; L-arginine; Arsenobetaine; arsenite; arsenate; L-aspartate; Biotin; benzoate; Benzamide; calcium(2+); Cob(I)alamin; Cadmium; L-cysteinylglycine; Chloramphenicol; Choline; Choline sulfate; Citrate; Chloride; Carbon dioxide; Co2+; L-Carnitine; crotonobetaine; Cu2+; L-cysteine; Cytidine; Clonazepam; 2-deoxyadenosine; Deoxycytidine; Gemcitabine; 2,2-Difluorodeoxyuridine; Deoxyguanosine; Diacetyl; Deoxyinosine; 2-deoxy-D-ribose; Deoxyuridine; Ethanol; formaldehyde; Fe2+; Fe3+; Ferrichrome; Folate; Formate; D-Fructose; L-Fucose 1-phosphate; D-Glucose 6-phosphate; D-Galactose; galactitol; D-Glucosamine; gamma-butyrobetaine; D-glucose; D-gluconate; L-glutamine; L-glutamate; Glycine; Glycyl-L-asparagine; Glycyl-L-aspartate; glycine betaine; Glycerol; Glycerol 3-phosphate; Gly-Cys; Glycyl-L-glutamine; Glycyl-L-glutamate; Glycylleucine; Glycyl-L-methionine; Glycylphenylalanine; Glycylproline; Glycyl-L-tyrosine; proton; Water; Hydrogen sulfide; Hg2+; L-histidine; L-isoleucine; Inosine; Isoniazid; potassium; D-lactate; L-lactate; Lactose; L-leucine; L-lysine; L-malate; Maltose; Maltohexaose; maltotriose; D-Mannose; D-Mannose 6-phosphate; methanol; D-Methionine; L-methionine; L-methionyl-L-alanine; L-methionine-R-sulfoxide; L-Methionine Sulfoxide; magnesium; Mn2+; D-Mannitol; Menaquinone 7; Menaquinone 8; Sodium; Nicotinate; Nicotinamide; Nitrosochloramphenicol; Ammonium; nickel; Nitrite; Nitrate; Nitrazepam, Benzalin, Neozepam; O2; Ornithine; Lead; Protoheme; hydrogenphosphate; Pimelate; (R)-Pantothenate; Diphosphate; L-proline; Putrescine; R406; R788 (Fostamatinib); D-ribose; Riboflavin; Salicin; D-glucitol; D-serine; L-serine.

Boundary reactions, extracellular space, both ways: Siroheme; sulfate; Spermidine; Succinate; Sucrose; Thiamin; Thymidine; trimethylamine; Trimethylamine N-oxide; Trehalose; uracil; Urea; Uridine; L-valine; Xanthine; Zinc.

Genes: I893_RS04345, I893_RS12230, I893_RS09950, I893_RS05180, I893_RS10365, I893_RS14680, I893_RS15685, I893_RS15805, I893_RS15355, I893_RS08235, I893_RS08215, I893_RS15250, I893_RS08230, I893_RS13965, I893_RS04350, I893_RS16360, I893_RS14675, I893_RS15360, I893_RS16270, I893_RS08210, I893_RS14155, I893_RS10410, I893_RS14070, I893_RS16265, I893_RS10785, I893_RS16245, I893_RS10695, I893_RS04325, I893_RS05850, I893_RS14105, I893_RS08250, I893_RS13585, I893_RS09945, I893_RS16175, I893_RS08280, I893_RS15160, I893_RS16105, I893_RS05890, I893_RS14090, I893_RS05880, I893_RS14585, I893_RS17945, I893_RS15630, I893_RS05935, I893_RS05900, I893_RS05775, I893_RS12895, I893_RS10535, I893_RS13590, I893_RS04330, I893_RS13870, I893_RS14185, I893_RS16440, I893_RS16250, I893_RS13535, I893_RS16635, I893_RS14270, I893_RS08205, I893_RS16025, I893_RS05860, I893_RS10745, I893_RS15750, I893_RS04320, I893_RS10440, I893_RS05920, I893_RS05815, I893_RS10755, I893_RS0103400, I893_RS10575, I893_RS16490, I893_RS16095, I893_RS05810, I893_RS05800, I893_RS09955, I893_RS05930, I893_RS05870, I893_RS14590, I893_RS05905, I893_RS11085, I893_RS05910, I893_RS10780, I893_RS14020, I893_RS05925, I893_RS16020, I893_RS05895, I893_RS05865, I893_RS05845, I893_RS15965, I893_RS05295, I893_RS13980, I893_RS10705, I893_RS05915, I893_RS05885, I893_RS05940, I893_RS10750, I893_RS15800, I893_RS05770, I893_RS05820, I893_RS05840, I893_RS05875, I893_RS05855, I893_RS08200, I893_RS15175, I893_RS05805, I893_RS08310, I893_RS14100, I893_RS15680, I893_RS10765, I893_RS14065, I893_RS14235, I893_RS10770, I893_RS08305